Path2Models BMID000000141365: Synthesis and degradation of ketone bodies
Organism: Marinomonas posidonica (strain CECT 7376 / NCIMB 14433 / IVIA-Po-181)
3 reactions and 5 genes.
The model assigns no subsystems; reactions are grouped by the KEGG pathway of their KEGG reaction, so a group may be only a fragment of its pathway. Arrows are two-way because the pipeline did not curate directions.

1. succinyl-CoA:acetoacetate CoA-transferase (MNXR3946_i), EC 2.8.3.5
   acetoacetate + succinyl-CoA(5-) <-> acetoacetyl-CoA(4-) + succinate(2-)  (intracellular)
   Genes: Mar181_1009 or Mar181_1010

2. Acetyl-CoA:acetyl-CoA C-acetyltransferase (MNXR341_i), EC 2.3.1.16, 2.3.1.9
   CoA + acetoacetyl-CoA(4-) <-> 2 acetyl-CoA(4-)  (intracellular)
   Genes: Mar181_1011

3. (S)-3-hydroxy-3-methylglutaryl-CoA acetoacetate-lyase (acetyl-CoA-forming) (MNXR2984_i), EC 4.1.3.4
   acetoacetate + acetyl-CoA(4-) <-> (3S)-3-hydroxy-3-methylglutaryl-CoA(5-)  (intracellular)
   Genes: Mar181_2382 or MetaCyc_GI6N_2460_MONOMER

Genes: Mar181_1011, Mar181_2382, MetaCyc_GI6N_2460_MONOMER, Mar181_1009, Mar181_1010